One subsystem of Lactobacillus pantheris DSM 15945 = JCM 12539 = NBRC 106106 (Tjmoutinho/Lactobacillus), a genome-scale metabolic model of Lacticaseibacillus pantheris DSM 15945 = JCM 12539 = NBRC 106106: 40 reactions and 40 genes.
The model file names no subsystems; reactions are grouped by the subsystem or pathway that their identifiers have in BiGG, VMH, KEGG or MetaCyc, so a group may be only a fragment of its pathway.

reaction | equation | compartment | EC | gene rule | PMID
ATP:CMP phosphotransferase | ATP + CMP + H+ ⇌ ADP + CDP | cytosol | 2.7.4.14, 2.7.4.25 | 1423783_._4_._peg_._1724 | -
2'-Deoxycytidine diphosphate:oxidized-thioredoxin 2'-oxidoreductase | CDP + trdrd → H2O + dCDP + trdox | cytosol | 1.17.4.1 | 1423783_._4_._peg_._924 and 1423783_._4_._peg_._925 and 1423783_._4_._peg_._927 | -
ATP:dCDP phosphotransferase | ATP + dCDP ⇌ ADP + dCTP | cytosol | 2.7.4.6 | 1423783_._4_._peg_._1426 | -
dCTP aminohydrolase (dUMP-forming) | 2 H2O + dCTP ⇌ PPi + NH3 + H+ + dUMP | cytosol | 3.5.4.30 | 1423783_._4_._peg_._1615 | -
ATP:deoxyuridine 5'-phosphotransferase | ATP + Deoxyuridine ⇌ ADP + H+ + dUMP | cytosol | 2.7.1.21 | 1423783_._4_._peg_._827 | -
ATP:dUMP phosphotransferase | ATP + H+ + dUMP ⇌ ADP + dUDP | cytosol | 2.7.4.4, 2.7.4.9 | 1423783_._4_._peg_._1414 or 1423783_._4_._peg_._489 | -
ATP:dUDP phosphotransferase | ATP + dUDP ⇌ ADP + dUTP | cytosol | 2.7.4.6 | 1423783_._4_._peg_._1426 | -
dUTP nucleotidohydrolase | H2O + dUTP → PPi + 2 H+ + dUMP | cytosol | 3.6.1.19, 3.6.1.23 | 1423783_._4_._peg_._1551 or 1423783_._4_._peg_._2324 | -
5,10-Methylenetetrahydrofolate:dUMP C-methyltransferase | 5-10-Methylenetetrahydrofolate + dUMP → dTMP + Dihydrofolate | cytosol | 2.1.1.45 | 1423783_._4_._peg_._1531 | -
ATP:thymidine 5'-phosphotransferase | ATP + Thymidine ⇌ ADP + H+ + dTMP | cytosol | 2.7.1.21 | 1423783_._4_._peg_._827 | -
ATP:dTMP phosphotransferase | ATP + H+ + dTMP ⇌ ADP + dTDP | cytosol | 2.7.4.12, 2.7.4.13, 2.7.4.9 | 1423783_._4_._peg_._112 | -
ATP:dTDP phosphotransferase | ATP + dTDP ⇌ ADP + TTP | cytosol | 2.7.4.6 | 1423783_._4_._peg_._1426 | -
ATP:dCMP phosphotransferase | ATP + H+ + dCMP ⇌ ADP + dCDP | cytosol | 2.7.4.14, 2.7.4.25 | 1423783_._4_._peg_._1724 | -
NADPH:oxidized-thioredoxin oxidoreductase | NADPH + H+ + trdox ⇌ NADP + trdrd | cytosol | 1.6.4.5, 1.8.1.9 | 1423783_._4_._peg_._724 or 1423783_._4_._peg_._853 | -
2'-Deoxyuridine 5'-diphosphate:oxidized-thioredoxin 2'-oxidoreductase | UDP + trdrd → H2O + dUDP + trdox | cytosol | 1.17.4.1 | 1423783_._4_._peg_._924 and 1423783_._4_._peg_._925 and 1423783_._4_._peg_._927 | -
ATP:CDP phosphotransferase | ATP + CDP ⇌ ADP + CTP | cytosol | 2.7.4.6 | 1423783_._4_._peg_._1426 | -
UTP:ammonia ligase(ADP-forming) | ATP + NH3 + UTP ⇌ ADP + Phosphate + CTP + 2 H+ | cytosol | 6.3.4.2 | 1423783_._4_._peg_._1492 or 1423783_._4_._peg_._1885 | -
dCMP aminohydrolase | H2O + H+ + dCMP → NH3 + dUMP | cytosol | 3.5.4.12 | 1423783_._4_._peg_._1899 | -
(S)-Dihydroorotate amidohydrolase | H2O + S-Dihydroorotate ⇌ H+ + N-Carbamoyl-L-aspartate | cytosol | 3.5.2.3 | 1423783_._4_._peg_._404 | -
ITP:cytidine 5'-phosphotransferase | ITP + Cytidine ⇌ CMP + H+ + IDP | cytosol | 2.7.1.48 | 1423783_._4_._peg_._1724 | -
ITP:uridine 5'-phosphotransferase | ITP + Uridine ⇌ H+ + IDP + UMP | cytosol | 2.7.1.48 | 1423783_._4_._peg_._523 | -
GTP:uridine 5'-phosphotransferase | GTP + Uridine ⇌ GDP + H+ + UMP | cytosol | 2.7.1.48 | 1423783_._4_._peg_._523 | -
ATP:UMP phosphotransferase | ATP + H+ + UMP ⇌ ADP + UDP | cytosol | 2.7.4.14, 2.7.4.22, 2.7.4.4 | 1423783_._4_._peg_._1063 or (1423783_._4_._peg_._1414 or 1423783_._4_._peg_._489) | -
ATP:uridine 5'-phosphotransferase | ATP + Uridine ⇌ ADP + H+ + UMP | cytosol | 2.7.1.48 | 1423783_._4_._peg_._523 | -
GTP:cytidine 5'-phosphotransferase | GTP + Cytidine ⇌ GDP + CMP + H+ | cytosol | 2.7.1.-, 2.7.1.48 | 1423783_._4_._peg_._523 | -
hydrogen-carbonate:L-glutamine amido-ligase (ADP-forming, carbamate-phosphorylating) | H2O + 2 ATP + L-Glutamine + H2CO3 → 2 ADP + Phosphate + L-Glutamate + 2 H+ + Carbamoylphosphate | cytosol | 6.3.5.5 | (1423783_._4_._peg_._1667 or 1423783_._4_._peg_._1887 or 1423783_._4_._peg_._403) and (1423783_._4_._peg_._1668 or 1423783_._4_._peg_._1888 or 1423783_._4_._peg_._402) | -
Carbamoyl-phosphate:L-aspartate carbamoyltransferase | L-Aspartate + Carbamoylphosphate → Phosphate + H+ + N-Carbamoyl-L-aspartate | cytosol | 2.1.3.2 | 1423783_._4_._peg_._405 | -
ATP:cytidine 5'-phosphotransferase | ATP + Cytidine ⇌ ADP + CMP + H+ | cytosol | 2.7.1.-, 2.7.1.213, 2.7.1.48 | 1423783_._4_._peg_._523 | -
Deoxycytidine aminohydrolase | H2O + H+ + Deoxycytidine → NH3 + Deoxyuridine | cytosol | 3.5.4.14, 3.5.4.5 | 1423783_._4_._peg_._1615 or 1423783_._4_._peg_._1898 | -
deoxyuridine:orthophosphate 2-deoxy-D-ribosyltransferase | Phosphate + Deoxyuridine ⇌ Uracil + deoxyribose-1-phosphate | cytosol | 2.4.2.1, 2.4.2.23, 2.4.2.3 | 1423783_._4_._peg_._380 | -
uracil hydro-lyase (adding D-ribose 5-phosphate;pseudouridine-5'-phosphate-forming) | Uracil + ribose-5-phosphate → H2O + Pseudouridine 5'-phosphate | cytosol | 3.2.-.-, 4.2.1.70 | 1423783_._4_._peg_._1664 and 1423783_._4_._peg_._1729 | -
UMP:diphosphate phospho-alpha-D-ribosyltransferase | Uracil + PRPP → PPi + H+ + UMP | cytosol | 2.4.2.9 | (1423783_._4_._peg_._1665 or 1423783_._4_._peg_._406) and 1423783_._4_._peg_._831 | -
Uridine:phosphate alpha-D-ribosyltransferase | Phosphate + Uridine ⇌ Uracil + Ribose 1-phosphate | cytosol | 2.4.2.2, 2.4.2.3 | 1423783_._4_._peg_._2402 | -
(S)-dihydroorotate:fumarate oxidoreductase | O2 + S-Dihydroorotate → H2O2 + Orotate | cytosol | 1.3.3.1, 1.3.98.1 | 1423783_._4_._peg_._196 | -
Orotidine-5'-phosphate:diphosphate phospho-alpha-D-ribosyl-transferase | PRPP + Orotate → PPi + H+ + Orotidylic acid | cytosol | 2.4.2.10 | 1423783_._4_._peg_._199 or 1423783_._4_._peg_._912 | -
orotidine-5'-phosphate carboxy-lyase (UMP-forming) | H+ + Orotidylic acid → CO2 + UMP | cytosol | 4.1.1.23 | 1423783_._4_._peg_._198 | -
Cytidine aminohydrolase | H2O + H+ + Cytidine → NH3 + Uridine | cytosol | 3.5.4.5 | 1423783_._4_._peg_._1615 or 1423783_._4_._peg_._1898 | -
ATP:UDP phosphotransferase | ATP + UDP ⇌ ADP + UTP | cytosol | 2.7.4.6 | 1423783_._4_._peg_._1426 | -
UTP:L-glutamine amido-ligase (ADP-forming) | H2O + ATP + L-Glutamine + UTP → ADP + Phosphate + L-Glutamate + CTP + 2 H+ | cytosol | 6.3.4.2 | 1423783_._4_._peg_._1492 or 1423783_._4_._peg_._1885 | -
UTP:cytidine 5'-phosphotransferase | UTP + Cytidine ⇌ UDP + CMP + H+ | cytosol | 2.7.1.48 | 1423783_._4_._peg_._523 | -

Subsystem: Pyrimidine metabolism